Lactobacillus farciminis KCTC 3681 = DSM 20184 (Tjmoutinho/Lactobacillus): genome-scale metabolic model of Companilactobacillus farciminis KCTC 3681 = DSM 20184
File 936140.5.xml in the GitHub repository Tjmoutinho/Lactobacillus.

The model has 966 reactions, 1053 metabolites and 549 genes. Metabolites by compartment: cytosol 962, extracellular 91.
The model file names no subsystems; reactions are grouped by the subsystem or pathway that their identifiers have in BiGG, VMH, KEGG or MetaCyc, so a group may be only a fragment of its pathway.

Subsystems (reactions, genes):
- Reactions with no subsystem: 267, 213
- Transport: 96, 97
- Exchange and demand reactions: 92, 0
- Purine metabolism: 37, 33
- Pyrimidine metabolism: 28, 31
- Arginine and proline metabolism: 21, 17
- Glycolysis / Gluconeogenesis: 20, 33
- Glycine, serine and threonine metabolism: 16, 23
- Porphyrin and chlorophyll metabolism: 16, 2
- Histidine metabolism: 14, 13
- Cysteine and methionine metabolism: 12, 12
- Amino sugar and nucleotide sugar metabolism: 12, 13
- Pentose phosphate pathway: 12, 13
- Pantothenate and CoA biosynthesis: 11, 6
- Alanine, aspartate and glutamate metabolism: 11, 14
- Galactose metabolism: 11, 22
- One carbon pool by folate: 11, 8
- Starch and sucrose metabolism: 10, 18
- Glycerophospholipid metabolism: 9, 10
- Terpenoid backbone biosynthesis: 9, 8
- Riboflavin metabolism: 8, 6
- Pyruvate metabolism: 8, 10
- Nicotinate and nicotinamide metabolism: 8, 8
- Peptidoglycan biosynthesis: 7, 5
- Propanoate metabolism: 7, 10
- Lysine biosynthesis: 7, 4
- Vitamin B6 metabolism: 7, 4
- Fructose and mannose metabolism: 7, 10
- Naphthalene degradation: 7, 4
- Ubiquinone and other terpenoid-quinone biosynthesis: 7, 6
- Glyoxylate and dicarboxylate metabolism: 6, 6
- Primary bile acid biosynthesis: 6, 3
- Phenylalanine, tyrosine and tryptophan biosynthesis: 6, 6
- Fatty acid elongation: 6, 1
- Anthocyanin biosynthesis: 6, 1
- Thiamine metabolism: 6, 6
- Pentose and glucuronate interconversions: 5, 8
- Folate biosynthesis: 4, 2
- Retinol metabolism: 4, 4
- Streptomycin biosynthesis: 4, 4
- Valine, leucine and isoleucine degradation: 4, 2
- Glutathione metabolism: 4, 4
- Methane metabolism: 3, 8
- Citrate cycle (TCA cycle): 3, 2
- Phosphonate and phosphinate metabolism: 3, 4
- Inositol phosphate metabolism: 3, 3
- Geraniol degradation: 3, 1
- Fatty acid biosynthesis: 3, 4
- Carbon fixation in photosynthetic organisms: 3, 4
- Isoquinoline alkaloid biosynthesis: 3, 1
- Drug metabolism - cytochrome P450: 3, 3
- Tryptophan metabolism: 3, 2
- D-Glutamine and D-glutamate metabolism: 3, 3
- Limonene and pinene degradation: 2, 1
- glycerol-3-phosphate to cytochrome bo oxidase electron transfer: 2, 1
- Taurine and hypotaurine metabolism: 2, 4
- Phenylalanine metabolism: 2, 2
- Fatty Acid Degradation: 2, 4
- Steroid biosynthesis: 2, 1
- Arachidonic acid metabolism: 2, 1
- Ether lipid metabolism: 2, 1
- Polycyclic aromatic hydrocarbon degradation: 2, 1
- Lysine degradation: 2, 1
- Chloroalkane and chloroalkene degradation: 2, 3
- Aminobenzoate degradation: 2, 1
- Butanoate metabolism: 2, 4
- D-Alanine metabolism: 2, 2
- Carotenoid biosynthesis: 2, 2
- Glycerolipid metabolism: 2, 6
- Benzoate degradation: 2, 1
- long-chain fatty acid activation: 2, 3
- Drug metabolism - other enzymes: 2, 2
- Tyrosine metabolism: 2, 4
- superpathway of chorismate metabolism: 2, 0
- Biosynthesis of siderophore group nonribosomal peptides: 1, 1
- S-adenosyl-L-methionine cycle I: 1, 1
- superpathway of purines degradation in plants: 1, 1
- (aminomethyl)phosphonate degradation: 1, 1
- pyruvate fermentation to opines: 1, 2
- poly(ribitol phosphate) wall teichoic acid biosynthesis I (B. subtilis): 1, 1
- fructan biosynthesis: 1, 1
- glycerol degradation I: 1, 3
- citrate lyase activation: 1, 1
- Sphingolipid metabolism: 1, 2
- Clavulanic acid biosynthesis: 1, 2
- Synthesis and degradation of ketone bodies: 1, 1
- Lipoic acid metabolism: 1, 2
- succinoglycan biosynthesis: 1, 1
- Flavone and flavonol biosynthesis: 1, 1
- rubber biosynthesis: 1, 1
- beta-Alanine metabolism: 1, 1
- Nitrogen metabolism: 1, 1
- sophoraflavanone G biosynthesis: 1, 1
- glycerol degradation V: 1, 3
- heterolactic fermentation: 1, 3
- ATP biosynthesis: 1, 5
- Lipopolysaccharide biosynthesis: 1, 1
- superpathway of methylglyoxal degradation: 1, 2
- dibenzothiophene desulfurization: 1, 6
- Cyanoamino acid metabolism: 1, 1
- Metabolism of xenobiotics by cytochrome P450: 1, 3
- Ascorbate and aldarate metabolism: 1, 1
- Glycosphingolipid biosynthesis - ganglio series: 1, 1
- L-methionine salvage from L-homocysteine: 1, 1
- vicianin bioactivation: 1, 4
- L-lysine biosynthesis V: 1, 1
- Atrazine degradation: 1, 2
- superpathway of cytosolic glycolysis (plants), pyruvate dehydrogenase and TCA cycle: 1, 1
- C5-Branched dibasic acid metabolism: 1, 1
- sedoheptulose bisphosphate bypass: 1, 3
- pentose phosphate pathway (oxidative branch) I: 1, 1
- 2'-deoxymugineic acid phytosiderophore biosynthesis: 1, 1
- superpathway of pentose and pentitol degradation: 1, 2
- L-isoleucine degradation I: 1, 0
- enterobacterial common antigen biosynthesis: 1, 0
- L-leucine degradation I: 1, 0

Biomass reaction GramPositiveBiomass auto biomass: 41.2914 ATP + 0.00793966 NAD + 0.00793966 NADP + 0.00793966 CoA + 0.00793966 FAD + 0.00793966 Pyridoxal phosphate + 0.00793966 S-Adenosyl-L-methionine + 0.261005 L-Glutamate + 0.00793966 Heme + 0.00793966 Mn2+ + 0.409331 Glycine + 0.00793966 Zn2+ + 0.267561 L-Alanine + 0.0424026 GTP + 0.323695 L-Lysine + 0.148326 L-Aspartate + 0.00793966 GSH + 0.00793966 Sulfate + 0.193398 L-Arginine + 0.0261242 CTP + 0.261005 L-Glutamine + 0.216753 L-Serine + 0.00793966 TPP + 0.00793966 Cu2+ + 0.113498 L-Methionine + 0.0282247 UTP + 0.00793966 Ca2+ + 0.0544956 L-Tryptophan + 0.176189 L-Phenylalanine + 41.257 H+ + 0.11104 L-Tyrosine + 0.056954 L-Cysteine + 0.00793966 Tetrahydrofolate + 0.00793966 Cl- + 0.34746 L-Leucine + 0.0170993 dATP + 0.00793966 Putrescine + 0.0819482 L-Histidine + 0.161028 L-Proline + 0.148326 L-Asparagine + 0.00793966 Co2+ + 0.307716 L-Valine + 0.186842 L-Threonine + 0.00793966 Calomide + 0.00793966 10-Formyltetrahydrofolate + 0.00793966 K+ + 0.00793966 Riboflavin + 0.00977791 dGTP + 0.00793966 Mg + 0.00793966 Spermidine + 0.270429 L-Isoleucine + 0.00793966 5-Methyltetrahydrofolate + 0.00977791 dCTP + 0.0170993 TTP + 0.00793966 Siroheme + 0.00180606 Bactoprenyl diphosphate + 0.00793966 Fe2+ + 0.00793966 fe3 + 0.00180606 tcam + 0.00793966 ACP + 0.00793966 2-Demethylmenaquinone 8 + 0.00793966 Menaquinone 8 + 0.00858713 phosphatidylethanolamine dioctadecanoyl + 0.00858713 Phosphatidylglycerol dioctadecanoyl + 0.00793966 Ubiquinone-8 + 0.00180606 Peptidoglycan polymer (n subunits) + 0.00180606 glycerol teichoic acid (n=45), linked, unsubstituted + 0.00180606 glycerol teichoic acid (n=45), linked, D-ala substituted + 0.00180606 glycerol teichoic acid (n=45), linked, glucose substituted + 0.00858713 Diisoheptadecanoylphosphatidylethanolamine + 0.00858713 Dianteisoheptadecanoylphosphatidylethanolamine + 0.00858713 Diisoheptadecanoylphosphatidylglycerol + 0.00858713 Dianteisoheptadecanoylphosphatidylglycerol + 0.00180606 Stearoyllipoteichoic acid (n=24), linked, unsubstituted + 0.00180606 Isoheptadecanoyllipoteichoic acid (n=24), linked, unsubstituted + 0.00180606 Anteisoheptadecanoyllipoteichoic acid (n=24), linked, unsubstituted + 0.00180606 Stearoyllipoteichoic acid (n=24), linked, glucose substituted + 0.00180606 Isoheptadecanoyllipoteichoic acid (n=24), linked, glucose substituted + 0.00180606 Anteisoheptadecanoyllipoteichoic acid (n=24), linked, glucose substituted + 0.00180606 Stearoyllipoteichoic acid (n=24), linked, N-acetyl-D-glucosamine + 0.00180606 Isoheptadecanoyllipoteichoic acid (n=24), linked, N-acetyl-D-glucosamine + 0.00180606 Anteisoheptadecanoyllipoteichoic acid (n=24), linked, N-acetyl-D-glucosamine + 0.00180606 Stearoyllipoteichoic acid (n=24), linked, D-alanine substituted + 0.00180606 Isoheptadecanoyllipoteichoic acid (n=24), linked, D-alanine substituted + 0.00180606 Anteisoheptadecanoyllipoteichoic acid (n=24), linked, D-alanine substituted + 0.00858713 Stearoylcardiolipin (B. subtilis) + 0.00858713 Isoheptadecanoylcardiolipin (B. subtilis) + 0.00858713 Anteisoheptadecanoylcardiolipin (B. subtilis) + Protein biosynthesis + DNA replication + RNA transcription => 45.354 H2O + 41.257 ADP + 41.2491 Phosphate + 0.184901 PPi + 0.00793966 Dimethylbenzimidazole + 0.00793966 Cobinamide + Biomass + 0.00793966 apo-ACP + 0.00722423 Peptidoglycan polymer (n-1 subunits)